One subsystem of AGORA2 Dorea nov ERR2230118, a genome-scale metabolic model of Dorea nov ERR2230118, version 2.01: 5 reactions and 5 genes.

1. N-acetyl-L,L-diaminopimelate deacetylase, EC 3.5.1.47
   Water + N6-Acetyl-LL-2,6-diaminoheptanedioate <-> LL-2,6-Diaminoheptanedioate + Acetate  (cytosol)
   Genes: ERR2230118.contigs.RAST.CDS.59

2. L,L-diaminopimelate aminotransferase, EC 2.6.1.83
   LL-2,6-Diaminoheptanedioate + 2-Oxoglutarate <-> L-glutamate + Water + proton + 2,3,4,5-Tetrahydrodipicolinate  (cytosol)
   Genes: ERR2230118.contigs.RAST.CDS.1120

3. diaminopimelate epimerase, EC 5.1.1.7
   LL-2,6-Diaminoheptanedioate <-> meso-2,6-Diaminoheptanedioate  (cytosol)
   Genes: ERR2230118.contigs.RAST.CDS.1119 or ERR2230118.contigs.RAST.CDS.2783

4. diaminopimelate decarboxylase, EC 4.1.1.20
   meso-2,6-Diaminoheptanedioate + proton -> Carbon dioxide + L-lysine  (cytosol)
   Genes: ERR2230118.contigs.RAST.CDS.3105

5. L-2-Amino-6-oxopimelate conversion to 2,3,4,5-Tetrahydrodipicolinate (spontaneous)
   L-2-Amino-6-oxopimelate -> Water + proton + 2,3,4,5-Tetrahydrodipicolinate  (cytosol)

Genes: ERR2230118.contigs.RAST.CDS.1120, ERR2230118.contigs.RAST.CDS.59, ERR2230118.contigs.RAST.CDS.3105, ERR2230118.contigs.RAST.CDS.1119, ERR2230118.contigs.RAST.CDS.2783

Subsystem: Lysine metabolism